157688.7 (emmamglass/ProbioticsAndWomensHealth): fatty acid beta-oxidation II (peroxisome)
Organism: Leptotrichia hofstadii
3 reactions and 1 gene.
The model file names no subsystems; reactions are grouped by the subsystem or pathway that their identifiers have in BiGG, VMH, KEGG or MetaCyc, so a group may be only a fragment of its pathway.
The model names genes by KEGG entries, such as shg:Sph21_0824. These are probably homologs, not this organism's own genes.

1. Acyl-Coa Oxidase, EC 1.3.3.6
   O2 + Myristoyl-CoA → H2O2 + (2E)-Tetradecenoyl-CoA  (cytosol)
   Genes: shg:Sph21_0824

2. Acyl-Coa Oxidase, EC 1.3.3.6
   Palmitoyl-CoA + O2 → (2E)-Hexadecenoyl-CoA + H2O2  (cytosol)
   Genes: shg:Sph21_0824

3. Acyl-Coa Oxidase, EC 1.3.3.6
   Hexanoyl-CoA + O2 → (2E)-Hexenoyl-CoA + H2O2  (cytosol)
   Genes: shg:Sph21_0824